A KEGG organism pathway
Organism: Streptomyces sp. RLB1-33 (Prokaryotes > Bacteria > Actinomycetota > Streptomyces)
The steps and any description are KEGG's general ones. This genome's genes are matched to them by orthology.

Genes:
secY (HEP84_30610): (GenBank) preprotein translocase subunit SecY [K03076]
secE (HEP84_30320): (GenBank) preprotein translocase subunit SecE [K03073]
secG (HEP84_15440): (GenBank) preprotein translocase subunit SecG [K03075]
secD (HEP84_12540): (GenBank) protein translocase subunit SecD [K03072]
secF (HEP84_12535): (GenBank) protein translocase subunit SecF [K03074]
yajC (HEP84_12545): (GenBank) preprotein translocase subunit YajC [K03210]
HEP84_21050: YidC/Oxa1 family membrane protein insertase [K03217]
yidC (HEP84_26510): (GenBank) membrane protein insertase YidC [K03217]
secA (HEP84_21825): (GenBank) preprotein translocase subunit SecA [K03070; EC 7.4.2.8]
secA (HEP84_36425): (GenBank) preprotein translocase subunit SecA [K03070; EC 7.4.2.8]
ffh (HEP84_35620): (GenBank) signal recognition particle protein [K03106; EC 3.6.5.4]
ffs (HEP84_25390): (GenBank) signal recognition particle sRNA small type [K01983]
HEP84_16615: ArsA-related P-loop ATPase [K01551; EC 7.3.2.7, 7.3.-.-]
tatA (HEP84_09685): (GenBank) Sec-independent protein translocase subunit TatA [K03116]
tatA (HEP84_13420): (GenBank) Sec-independent protein translocase subunit TatA [K03116]
tatA (HEP84_27565): (GenBank) Sec-independent protein translocase subunit TatA [K03116]
tatA (HEP84_42850): (GenBank) Sec-independent protein translocase subunit TatA [K03116]
HEP84_33120: sec-independent translocase [K03117]
HEP84_42845: Sec-independent protein translocase subunit TatB [K03117]
tatC (HEP84_13415): (GenBank) twin-arginine translocase subunit TatC [K03118]
tatC (HEP84_42855): (GenBank) twin-arginine translocase subunit TatC [K03118]
lepB (HEP84_35670): (GenBank) signal peptidase I [K03100; EC 3.4.21.89]
lepB (HEP84_35675): (GenBank) signal peptidase I [K03100; EC 3.4.21.89]
lepB (HEP84_35680): (GenBank) signal peptidase I [K03100; EC 3.4.21.89]
lepB (HEP84_35685): (GenBank) signal peptidase I [K03100; EC 3.4.21.89]
HEP84_48935: S26 family signal peptidase [K03100; EC 3.4.21.89]
lspA (HEP84_16325): (GenBank) signal peptidase II [K03101; EC 3.4.23.36]

Name of this pathway: Protein export - Streptomyces sp. RLB1-33
KEGG pathway strl03060
Class: Genetic Information Processing > Folding, sorting and degradation

The protein export is the active transport of proteins from the cytoplasm to the exterior of the cell, or to the periplasmic compartment in Gram-negative bacteria. The sec dependent pathway is the general protein export system that transports newly synthesized proteins into or across the cell membrane. The translocation channel is formed from a conserved trimeric membrane protein complex, called the Sec61/SecY complex. The twin-arginine translocation (Tat) pathway is another protein transport system that transports folded proteins in bacteria, archaea, and chloroplasts. Many Tat systems comprise three functionally different membrane proteins, TatA, TatB, and TatC, but TatA and TatE seem to have overlapping functions, with TatA having by far the more important role.
